One subsystem of AGORA2 Achromobacter xylosoxidans A8, a genome-scale metabolic model of Achromobacter xylosoxidans A8, version 2.01: 14 reactions and 8 genes.

1. Cobinamide adenyltransferase, EC 2.5.1.17
   ATP + Cobinamide + H+ <=> Adenosyl cobinamide + triphosphate(5-)  (cytosol)
   Genes: g.3268.peg.5720 or g.3268.peg.5583

2. Adenosyl cobinamide kinase (GTP), EC 2.7.1.156
   Adenosyl cobinamide + GTP => Adenosyl cobinamide phosphate + GDP + H+  (cytosol)

3. Adenosyl cobinamide phosphate guanyltransferase, EC 2.7.1.156
   Adenosyl cobinamide phosphate + GTP + H+ => Adenosine-GDP-cobinamide + Diphosphate  (cytosol)

4. Adenosylcobalamin 5-phosphate synthase, EC 3.1.3.73
   Adenosine-GDP-cobinamide + N1-(alpha-D-ribosyl)-5,6-dimethylbenzimidazole => Adenosylcobalamin + GMP + H+  (cytosol)

5. Precorrin-5 C1-methyltransferase, step 1
   cobalt-precorrin 5 + H2O => Acetaldehyde + Cobalt-precorrin-5b + H+  (cytosol)
   Genes: g.3268.peg.4177

6. Oxygen Independent coproporphyrinogen-III oxidase, EC 1.3.99.22
   2 S-Adenosyl-L-methionine + Coproporphyrinogen III => 2 CO2 + 2 5-Deoxyadenosine + 2 L-methionine + Protoporphyrinogen IX  (cytosol)
   Genes: g.3268.peg.1756

7. cob(II)yrinic acid a,c-diamide reductase, EC 1.16.8.1
   2 Cob(II)yrinate a,c diamide + NADH => 2 Cob(I)yrinate a,c diamide + H+ + NAD+  (cytosol)
   Genes: 762376.5.peg.6111 or 762376.5.peg.6275

8. cob(I)yrinic acid a,c-diamide adenosyltransferase, EC 2.5.1.17
   ATP + Cob(I)yrinate a,c diamide + H+ => Adenosyl cobyrinate diamide + triphosphate(5-)  (cytosol)
   Genes: 762376.5.peg.6111 or 762376.5.peg.6275

9. alpha-ribazole 5-phosphate phosphatase, EC 3.1.3.-
   N1-(5-Phospho-alpha-D-ribosyl)-5,6-dimethylbenzimidazole + H2O => phosphate + N1-(alpha-D-ribosyl)-5,6-dimethylbenzimidazole  (cytosol)

10. S adenosyl L methionine uroporphyrinogen III C methyltransferase
   S-Adenosyl-L-methionine + Uroporphyrinogen III <=> S-Adenosyl-L-homocysteine + H+ + Precorrin 1  (cytosol)
   Genes: g.3268.peg.4119

11. S adenosyl L methionine precorrin 1 C methyltransferase
   S-Adenosyl-L-methionine + Precorrin 1 <=> S-Adenosyl-L-homocysteine + dihydrosirohydrochlorin  (cytosol)
   Genes: g.3268.peg.4119

12. sirohydrochlorin cobaltochelatase, EC 4.99.1.3
   Co2+ + dihydrosirohydrochlorin => cobalt-precorrin 2 + 3 H+  (cytosol)
   Genes: 762376.5.peg.5140

13. sirohydrochlorin dehydrogenase (NAD), EC 1.3.1.76, 2.1.1.107
   dihydrosirohydrochlorin + NAD+ => H+ + NADH + sirohydrochlorin  (cytosol)

14. sirohydrochlorin ferrochelatase, EC 2.1.1.107, 1.3.1.76, 4.99.1.4
   Fe2+ + sirohydrochlorin => 3 H+ + Siroheme  (cytosol)
   Genes: g.3268.peg.4119

Subsystem: Vitamin B12 metabolism